Fatty acid biosynthesis in Riemerella anatipestifer (strain ATCC 11845 / DSM 15868 / JCM 9532 / NCTC 11014)
Subsystem of Path2Models BMID000000141249, a genome-scale metabolic model of Riemerella anatipestifer (strain ATCC 11845 / DSM 15868 / JCM 9532 / NCTC 11014). It holds 42 reactions and 14 genes.
The model assigns no subsystems; reactions are grouped by the KEGG pathway of their KEGG reaction, so a group may be only a fragment of its pathway. Arrows are two-way because the pipeline did not curate directions.

1. Hexadecanoyl-[acyl-carrier protein]:malonyl-CoA C-acyltransferase(decarboxylating, oxoacyl- and enoyl-reducing) (MNXR1835_i), EC 1.3.1.9, 2.3.1.86
   H(+) + NADH(2-) + trans-Hexadec-2-enoyl-[acp] <=> NAD(+) + palmitoyl-[acyl-carrier protein]  (intracellular)
   Genes: RIEAN_RS03990 [Riean_0796] or RIEAN_RS00290 [Riean_0061]

2. R07762 (MNXR36453_i), EC 2.3.1.179, 2.3.1.199, 2.3.1.41
   CO(2) + 3-Oxostearoyl-[acp] + holo-[acyl-carrier protein] <=> carboxyacetyl-[acyl-carrier protein] + palmitoyl-[acyl-carrier protein]  (intracellular)
   Genes: fabF [Riean_0981]

3. Hexadecanoyl-[acyl-carrier protein:malonyl-CoA C-acyltransferase(decarboxylating, oxoacyl- and enoyl-reducing and thioester-hydrolysing) (MNXR1836_i), EC 1.3.1.10, 2.3.1.85
   H(+) + trans-Hexadec-2-enoyl-[acp] + NADPH <=> NADP(+) + palmitoyl-[acyl-carrier protein]  (intracellular)
   Genes: RIEAN_RS00290 [Riean_0061] or RIEAN_RS03990 [Riean_0796]

4. R07763 (MNXR192_i), EC 1.1.1.100
   H(+) + 3-Oxostearoyl-[acp] + NADPH <=> 3-Hydroxyoctadecanoyl-[acp] + NADP(+)  (intracellular)
   Genes: fabG [Riean_1164]

5. (3R)-3-Hydroxypalmitoyl-[acyl-carrier-protein]:NADP+ oxidoreductase (MNXR190_i), EC 1.1.1.100, 2.3.1.85, 2.3.1.86
   H(+) + 3-oxopalmitoyl-[acyl-carrier protein] + NADPH <=> (3R)-3-Hydroxypalmitoyl-[acyl-carrier protein] + NADP(+)  (intracellular)
   Genes: fabG [Riean_1164]

6. (3R)-3-Hydroxypalmitoyl-[acyl-carrier-protein] hydro-lyase (MNXR146_i), EC 2.3.1.85, 2.3.1.86, 4.2.1.59, 4.2.1.61
   H2O + trans-Hexadec-2-enoyl-[acp] <=> (3R)-3-Hydroxypalmitoyl-[acyl-carrier protein]  (intracellular)
   Genes: RIEAN_RS03080 [Riean_0614]

7. (3R)-3-Hydroxytetradecanoyl-[acyl-carrier-protein]:NADP+ oxidoreductase (MNXR188_i), EC 1.1.1.100, 2.3.1.85, 2.3.1.86
   H(+) + 3-Oxotetradecanoyl-[acp] + NADPH <=> (3R)-3-Hydroxytetradecanoyl-[acyl-carrier protein] + NADP(+)  (intracellular)
   Genes: fabG [Riean_1164]

8. (3R)-3-Hydroxypalmitoyl-[acyl-carrier-protein] hydro-lyase (MNXR144_i), EC 2.3.1.85, 2.3.1.86, 4.2.1.59, 4.2.1.61
   H2O + trans-Tetradec-2-enoyl-[acp] <=> (3R)-3-Hydroxytetradecanoyl-[acyl-carrier protein]  (intracellular)
   Genes: RIEAN_RS03080 [Riean_0614]

9. (3R)-3-Hydroxydodecanoyl-[acyl-carrier-protein]:NADP+ oxidoreductase (MNXR186_i), EC 1.1.1.100, 2.3.1.85, 2.3.1.86
   H(+) + 3-Oxododecanoyl-[acp] + NADPH <=> (R)-3-Hydroxydodecanoyl-[acp] + NADP(+)  (intracellular)
   Genes: fabG [Riean_1164]

10. (3R)-3-Hydroxybutanoyl-[acyl-carrier-protein] hydro-lyase (MNXR142_i), EC 2.3.1.85, 2.3.1.86, 4.2.1.58, 4.2.1.59, 4.2.1.60, 4.2.1.61
   H2O + trans-Dodec-2-enoyl-[acp] <=> (R)-3-Hydroxydodecanoyl-[acp]  (intracellular)
   Genes: RIEAN_RS03080 [Riean_0614]

11. (3R)-3-Hydroxydecanoyl-[acyl-carrier-protein]:NADP+ oxidoreductase (MNXR185_i), EC 1.1.1.100, 2.3.1.85, 2.3.1.86
   H(+) + 3-Oxodecanoyl-[acp] + NADPH <=> (3R)-3-Hydroxydecanoyl-[acyl-carrier protein] + NADP(+)  (intracellular)
   Genes: fabG [Riean_1164]

12. (3R)-3-Hydroxybutanoyl-[acyl-carrier-protein] hydro-lyase (MNXR141_i), EC 2.3.1.85, 2.3.1.86, 4.2.1.58, 4.2.1.59, 4.2.1.60, 4.2.1.61
   H2O + trans-Dec-2-enoyl-[acp] <=> (3R)-3-Hydroxydecanoyl-[acyl-carrier protein]  (intracellular)
   Genes: RIEAN_RS03080 [Riean_0614]

13. (3R)-3-Hydroxyoctanoyl-[acyl-carrier-protein]:NADP+ oxidoreductase (MNXR196_i), EC 1.1.1.100, 2.3.1.85, 2.3.1.86
   H(+) + 3-Oxooctanoyl-[acp] + NADPH <=> (3R)-3-Hydroxyoctanoyl-[acyl-carrier protein] + NADP(+)  (intracellular)
   Genes: fabG [Riean_1164]

14. (3R)-3-Hydroxybutanoyl-[acyl-carrier-protein] hydro-lyase (MNXR152_i), EC 2.3.1.85, 2.3.1.86, 4.2.1.58, 4.2.1.59, 4.2.1.61
   H2O + trans-Oct-2-enoyl-[acp] <=> (3R)-3-Hydroxyoctanoyl-[acyl-carrier protein]  (intracellular)
   Genes: RIEAN_RS03080 [Riean_0614]

15. (3R)-3-Hydroxyhexanoyl-[acyl-carrier-protein]:NADP+ oxidoreductase (MNXR195_i), EC 1.1.1.100, 2.3.1.85, 2.3.1.86
   H(+) + 3-Oxohexanoyl-[acp] + NADPH <=> (R)-3-Hydroxyhexanoyl-[acp] + NADP(+)  (intracellular)
   Genes: fabG [Riean_1164]

16. (3R)-3-Hydroxybutanoyl-[acyl-carrier-protein] hydro-lyase (MNXR151_i), EC 2.3.1.85, 2.3.1.86, 4.2.1.58, 4.2.1.59
   H2O + trans-Hex-2-enoyl-[acp] <=> (R)-3-Hydroxyhexanoyl-[acp]  (intracellular)
   Genes: RIEAN_RS03080 [Riean_0614]

17. (3R)-3-Hydroxybutanoyl-[acyl-carrier protein]:NADP+ oxidoreductase (MNXR15709_i), EC 1.1.1.100, 2.3.1.85, 2.3.1.86
   H(+) + acetoacetyl-[acyl-carrier protein] + NADPH <=> NADP(+) + (3R)-3-Hydroxybutanoyl-[acyl-carrier protein]  (intracellular)
   Genes: fabG [Riean_1164]

18. (3R)-3-Hydroxybutanoyl-[acyl-carrier-protein] hydro-lyase (MNXR7646_i), EC 4.2.1.58, 4.2.1.59
   H2O + But-2-enoyl-[acyl-carrier protein] <=> (3R)-3-Hydroxybutanoyl-[acyl-carrier protein]  (intracellular)
   Genes: RIEAN_RS03080 [Riean_0614]

19. Tetradecanoyl-[acyl-carrier protein]:malonyl-CoA C-acyltransferase(decarboxylating, oxoacyl- and enoyl-reducing and thioester-hydrolysing) (MNXR1832_i), EC 1.3.1.10, 2.3.1.85
   H(+) + trans-Tetradec-2-enoyl-[acp] + NADPH <=> NADP(+) + myristoyl-[acyl-carrier protein]  (intracellular)
   Genes: RIEAN_RS00290 [Riean_0061] or RIEAN_RS03990 [Riean_0796]

20. Tetradecanoyl-[acyl-carrier protein]:malonyl-CoA C-acyltransferase(decarboxylating, oxoacyl- and enoyl-reducing) (MNXR1831_i), EC 1.3.1.9, 2.3.1.86
   H(+) + NADH(2-) + trans-Tetradec-2-enoyl-[acp] <=> myristoyl-[acyl-carrier protein] + NAD(+)  (intracellular)
   Genes: RIEAN_RS03990 [Riean_0796] or RIEAN_RS00290 [Riean_0061]

21. Tetradecanoyl-[acyl-carrier protein]:malonyl-[acyl-carrier-protein] C-acyltransferase (decarboxylating) (MNXR36129_i), EC 2.3.1.179, 2.3.1.180, 2.3.1.41, 2.3.1.85, 2.3.1.86
   CO(2) + 3-oxopalmitoyl-[acyl-carrier protein] + holo-[acyl-carrier protein] <=> carboxyacetyl-[acyl-carrier protein] + myristoyl-[acyl-carrier protein]  (intracellular)
   Genes: fabF [Riean_0981]

22. Acyl-[acyl-carrier-protein]:malonyl-[acyl-carrier-protein] C-acyltransferase (decarboxylating) (MNXR36022_i), EC 2.3.1.179, 2.3.1.180, 2.3.1.41, 2.3.1.85, 2.3.1.86
   acetyl-[acyl-carrier protein] + carboxyacetyl-[acyl-carrier protein] <=> acetoacetyl-[acyl-carrier protein] + CO(2) + holo-[acyl-carrier protein]  (intracellular)
   Genes: RIEAN_RS00265 [Riean_0056] or RIEAN_RS03730 [Riean_0744] or fabF [Riean_0981]

23. acetyl-CoA:[acyl-carrier-protein] S-acetyltransferase (MNXR35617_i), EC 2.3.1.179, 2.3.1.180, 2.3.1.38, 2.3.1.41, 2.3.1.85, 2.3.1.86
   CoA + acetyl-[acyl-carrier protein] <=> acetyl-CoA(4-) + holo-[acyl-carrier protein]  (intracellular)
   Genes: RIEAN_RS00265 [Riean_0056] or RIEAN_RS03730 [Riean_0744]

24. dodecanoyl-[acyl-carrier-protein]:malonyl-[acyl-carrier-protein] C-acyltransferase (decarboxylating) (MNXR54913_i), EC 2.3.1.179, 2.3.1.180, 2.3.1.41, 2.3.1.85, 2.3.1.86
   CO(2) + 3-Oxotetradecanoyl-[acp] + holo-[acyl-carrier protein] <=> carboxyacetyl-[acyl-carrier protein] + a dodecanoyl-[acp]  (intracellular)
   Genes: fabF [Riean_0981]

25. Dodecanoyl-[acyl-carrier protein]:malonyl-CoA C-acyltransferase(decarboxylating, oxoacyl- and enoyl-reducing) (MNXR55308_i), EC 1.3.1.9, 2.3.1.86
   H(+) + NADH(2-) + trans-Dodec-2-enoyl-[acp] <=> a dodecanoyl-[acp] + NAD(+)  (intracellular)
   Genes: RIEAN_RS03990 [Riean_0796] or RIEAN_RS00290 [Riean_0061]

26. Dodecanoyl-[acyl-carrier protein]: malonyl-CoA C-acyltransferase(decarboxylating, oxoacyl- and enoyl-reducing and thioester-hydrolysing) (MNXR55309_i), EC 1.3.1.10, 2.3.1.85
   H(+) + trans-Dodec-2-enoyl-[acp] + NADPH <=> NADP(+) + a dodecanoyl-[acp]  (intracellular)
   Genes: RIEAN_RS00290 [Riean_0061] or RIEAN_RS03990 [Riean_0796]

27. Decanoyl-[acyl-carrier protein]:malonyl-CoA C-acyltransferase(decarboxylating, oxoacyl- and enoyl-reducing and thioester-hydrolysing) (MNXR1826_i), EC 1.3.1.10, 2.3.1.85
   H(+) + trans-Dec-2-enoyl-[acp] + NADPH <=> decanoyl-[acyl-carrier protein] + NADP(+)  (intracellular)
   Genes: RIEAN_RS00290 [Riean_0061] or RIEAN_RS03990 [Riean_0796]

28. Decanoyl-[acyl-carrier protein]:malonyl-CoA C-acyltransferase(decarboxylating, oxoacyl- and enoyl-reducing) (MNXR1825_i), EC 1.3.1.9, 2.3.1.86
   H(+) + NADH(2-) + trans-Dec-2-enoyl-[acp] <=> decanoyl-[acyl-carrier protein] + NAD(+)  (intracellular)
   Genes: RIEAN_RS03990 [Riean_0796] or RIEAN_RS00290 [Riean_0061]

29. Decanoyl-[acyl-carrier protein]:malonyl-[acyl-carrier-protein] C-acyltransferase (decarboxylating) (MNXR36128_i), EC 2.3.1.179, 2.3.1.180, 2.3.1.41, 2.3.1.85, 2.3.1.86
   CO(2) + 3-Oxododecanoyl-[acp] + holo-[acyl-carrier protein] <=> decanoyl-[acyl-carrier protein] + carboxyacetyl-[acyl-carrier protein]  (intracellular)
   Genes: fabF [Riean_0981]

30. Octanoyl-[acyl-carrier protein]:malonyl-[acyl-carrier-protein] C-acyltransferase (decarboxylating) (MNXR36127_i), EC 2.3.1.179, 2.3.1.180, 2.3.1.41, 2.3.1.85, 2.3.1.86
   CO(2) + 3-Oxodecanoyl-[acp] + holo-[acyl-carrier protein] <=> carboxyacetyl-[acyl-carrier protein] + octanoyl-[acyl-carrier protein]  (intracellular)
   Genes: fabF [Riean_0981]

31. hexanoyl-[acyl-carrier protein]:malonyl-[acyl-carrier-protein] C-acyltransferase (decarboxylating) (MNXR36126_i), EC 2.3.1.179, 2.3.1.180, 2.3.1.41, 2.3.1.85, 2.3.1.86
   CO(2) + 3-Oxooctanoyl-[acp] + holo-[acyl-carrier protein] <=> carboxyacetyl-[acyl-carrier protein] + Hexanoyl-[acp]  (intracellular)
   Genes: fabF [Riean_0981]

32. Hexanoyl-[acyl-carrier protein]:malonyl-CoA C-acyltransferase(decarboxylating, oxoacyl- and enoyl-reducing) (MNXR1845_i), EC 1.3.1.9, 2.3.1.86
   H(+) + NADH(2-) + trans-Hex-2-enoyl-[acp] <=> Hexanoyl-[acp] + NAD(+)  (intracellular)
   Genes: RIEAN_RS03990 [Riean_0796] or RIEAN_RS00290 [Riean_0061]

33. Hexanoyl-[acyl-carrier protein]:oxoacyl- and enoyl-reducing and thioester-hydrolysing) (MNXR1846_i), EC 1.3.1.10, 2.3.1.85
   H(+) + trans-Hex-2-enoyl-[acp] + NADPH <=> Hexanoyl-[acp] + NADP(+)  (intracellular)
   Genes: RIEAN_RS00290 [Riean_0061] or RIEAN_RS03990 [Riean_0796]

34. Octanoyl-[acyl-carrier protein]:malonyl-CoA C-acyltransferase(decarboxylating, oxoacyl- and enoyl-reducing and thioester-hydrolysing) (MNXR1848_i), EC 1.3.1.10, 2.3.1.85
   H(+) + trans-Oct-2-enoyl-[acp] + NADPH <=> NADP(+) + octanoyl-[acyl-carrier protein]  (intracellular)
   Genes: RIEAN_RS00290 [Riean_0061] or RIEAN_RS03990 [Riean_0796]

35. Butyryl-[acyl-carrier protein]:malonyl-CoA C-acyltransferase(decarboxylating, oxoacyl- and enoyl-reducing and thioester-hydrolysing) (MNXR1844_i), EC 1.3.1.10
   H(+) + But-2-enoyl-[acyl-carrier protein] + NADPH <=> Butyryl-[acp] + NADP(+)  (intracellular)
   Genes: RIEAN_RS00290 [Riean_0061] or RIEAN_RS03990 [Riean_0796]

36. Butyryl-[acyl-carrier protein]:malonyl-CoA C-acyltransferase(decarboxylating, oxoacyl- and enoyl-reducing) (MNXR1843_i), EC 1.3.1.9, 2.3.1.86
   H(+) + NADH(2-) + But-2-enoyl-[acyl-carrier protein] <=> Butyryl-[acp] + NAD(+)  (intracellular)
   Genes: RIEAN_RS03990 [Riean_0796] or RIEAN_RS00290 [Riean_0061]

37. butyryl-[acyl-carrier protein]:malonyl-[acyl-carrier-protein] C-acyltransferase (decarboxylating) (MNXR36125_i), EC 2.3.1.179, 2.3.1.180, 2.3.1.41, 2.3.1.85, 2.3.1.86
   CO(2) + 3-Oxohexanoyl-[acp] + holo-[acyl-carrier protein] <=> carboxyacetyl-[acyl-carrier protein] + Butyryl-[acp]  (intracellular)
   Genes: fabF [Riean_0981]

38. Malonyl-CoA:[acyl-carrier-protein] S-malonyltransferase (MNXR35619_i), EC 2.3.1.0, 2.3.1.39, 2.3.1.85, 2.3.1.86
   CoA + carboxyacetyl-[acyl-carrier protein] <=> malonyl-CoA(5-) + holo-[acyl-carrier protein]  (intracellular)
   Genes: fabD [Riean_1308]

39. Acetyl-CoA:carbon-dioxide ligase (ADP-forming) (MNXR358_i), EC 6.4.1.2
   H(+) + malonyl-CoA(5-) + ADP + phosphate <=> acetyl-CoA(4-) + ATP + bicarbonate  (intracellular)
   Genes: RIEAN_RS04260 [Riean_0844] or accD [Riean_0926] or accC [Riean_0999] or accB [Riean_1000]

40. Octanoyl-[acyl-carrier protein]:malonyl-CoA C-acyltransferase(decarboxylating, oxoacyl- and enoyl-reducing) (MNXR1847_i), EC 1.3.1.9, 2.3.1.86
   H(+) + NADH(2-) + trans-Oct-2-enoyl-[acp] <=> NAD(+) + octanoyl-[acyl-carrier protein]  (intracellular)
   Genes: RIEAN_RS03990 [Riean_0796] or RIEAN_RS00290 [Riean_0061]

41. R07765 (MNXR1839_i), EC 1.3.1.93
   H(+) + NADH(2-) + (2E)-Octadecenoyl-[acp] <=> Octadecanoyl-[acyl-carrier protein] + NAD(+)  (intracellular)
   Genes: RIEAN_RS00290 [Riean_0061] or RIEAN_RS03990 [Riean_0796]

42. Palmitate:CoA ligase (AMP-forming) (MNXR2003_i), EC 6.2.1.12, 6.2.1.3
   diphosphate(3-) + AMP + palmitoyl-CoA <=> palmitate + CoA + ATP  (intracellular)
   Genes: RIEAN_RS01955 [Riean_0398] or RIEAN_RS03225 [Riean_0642]